SRR9274770.asm1 (Gibbons-Lab/2021_microbiome_course_data): genome-scale metabolic model of an organism or community that the file does not name
File SRR9274770.asm1.xml.gz in the GitHub repository Gibbons-Lab/2021_microbiome_course_data.
Description: This model was built with CarveMe version 1.5.1

The model has 2561 reactions, 1568 metabolites and 731 genes. Metabolites by compartment: cytosol 1030, extracellular space 270, periplasm 268.
The model file names no subsystems; reactions are grouped by the subsystem or pathway that their identifiers have in BiGG, VMH, KEGG or MetaCyc, so a group may be only a fragment of its pathway.

Subsystems (reactions, genes):
- Exchange and demand reactions: 267, 0
- Transport, Inner Membrane: 203, 71
- Transport: 155, 82
- Alternate Carbon Metabolism: 140, 117
- Nucleotide Salvage Pathway: 120, 57
- Cofactor and Prosthetic Group Biosynthesis: 115, 102
- Glycerophospholipid metabolism: 104, 15
- PHAs Metabolism: 94, 3
- Transport, Outer Membrane Porin: 82, 2
- Inorganic Ion Transport and Metabolism: 66, 51
- Amino Acid Metabolism: 52, 23
- Cell Envelope Biosynthesis: 48, 36
- Nucleotide Metabolism: 46, 17
- Reactions with no subsystem: 44, 32
- Transport, Outer Membrane: 41, 9
- Transport, extracellular: 40, 30
- Fatty Acid Metabolism: 33, 11
- Arginine and proline metabolism: 32, 19
- Murein Recycling: 31, 16
- Glycolysis / Gluconeogenesis: 29, 49
- Purine and Pyrimidine Biosynthesis: 28, 29
- Methionine Metabolism: 25, 21
- Oxidative Phosphorylation: 23, 32
- Tyrosine, Tryptophan, and Phenylalanine Metabolism: 21, 26
- Valine, leucine, and isoleucine metabolism: 20, 18
- Pyrimidine metabolism: 20, 7
- Cofactor and Prosthetic Group Metabolism: 19, 22
- Folate Metabolism: 18, 21
- Histidine metabolism: 18, 18
- Amino acids and related molecules: 17, 13
- Threonine and Lysine Metabolism: 17, 22
- Cysteine Metabolism: 16, 24
- Pyruvate metabolism: 16, 20
- Transport, solvent extrusion: 16, 6
- Butanoate metabolism: 15, 14
- Membrane Lipid Metabolism: 15, 12
- Citric Acid Cycle: 15, 14
- Nitrogen metabolism: 15, 11
- Glycine and Serine Metabolism: 15, 21
- Pentose phosphate pathway: 15, 20
- Murein Biosynthesis: 13, 6
- Purine metabolism: 12, 6
- Xenobiotic tolerance: 11, 3
- ATP-driven transport: 10, 7
- Starch and sucrose metabolism: 10, 9
- Alanine and Aspartate Metabolism: 9, 12
- Fructose and mannose metabolism: 8, 8
- Carbohydrate Metabolism: 8, 5
- Transport of unknown mechanism: 8, 1
- Carbohydrates and related molecules: 8, 6
- Lipid Metabolism: 8, 5
- Iron uptake and metabolism: 8, 4
- Polyprenyl Metabolism: 8, 4
- Valine, leucine and isoleucine degradation: 8, 7
- Glutamate metabolism: 8, 13
- Metabolite Repair: 8, 2
- Alternate Carbon, Levulinate Metabolism: 7, 2
- Methylglyoxal Metabolism: 7, 10
- Vitamins and Cofactor Biosynthesis: 7, 4
- Nucleotides: 7, 6
- Glycine, serine and threonine metabolism: 7, 8
- Fatty acid activation: 7, 6
- Central Metabolism: 6, 11
- Nucleotides and nucleic acids: 6, 3
- Transport, ABC system: 6, 6
- Secondary transporters: 6, 6
- Aromatic Compound degradation: 6, 3
- Folate biosynthesis: 6, 4
- NAD Metabolism: 6, 4
- Aromatic Compounds Degradation, B Ketoadipate pathway: 5, 0
- Lysine biosynthesis: 5, 5
- Fatty Acid Degradation: 5, 7
- Propanoate metabolism: 5, 4
- Thiamine metabolism: 5, 3
- TCA cycle: 5, 7
- Redox Metabolism: 5, 5
- Lysine metabolism: 5, 1
- Alternate Carbon and Nitrogen source, Amines and Polyamines Metabolism: 5, 1
- Galactose metabolism: 5, 4
- Glyoxylate and dicarboxylate metabolism: 5, 5
- Mannan Metabolism: 5, 2
- Energy Production and Conversion: 5, 4
- Lipids: 4, 6
- Selenoamino acid metabolism: 4, 5
- Stickland Reaction: 4, 3
- Alginate biosynthesis: 4, 2
- Heavy Metal Tolerance: 4, 2
- Membrane bioenergetics: 4, 5
- Glyoxylate Metabolism: 4, 2
- Sterol Biosynthesis: 4, 1
- Fatty acid synthesis: 4, 6
- Terpenoid backbone biosynthesis: 4, 3
- Xylan Metabolism: 4, 2
- Anaplerotic Reactions: 4, 4
- Pentose and glucuronate interconversions: 3, 3
- Riboflavin metabolism: 3, 4
- Other Amino Acid Metabolism: 3, 2
- Phenylalanine, tyrosine and tryptophan biosynthesis: 3, 3
- Sulfur metabolism: 3, 3
- Nicotinate and nicotinamide metabolism: 3, 2
- One carbon pool by folate: 3, 4
- Pyrimidine catabolism: 3, 3
- Inositol phosphate metabolism: 3, 4
- Pantothenate and CoA biosynthesis: 2, 2
- Ubiquinone and other terpenoid-quinone biosynthesis: 2, 1
- Benzoate degradation: 2, 1
- aminophosphonate metabolism: 2, 2
- Phosphonate and phosphinate metabolism: 2, 2
- Coenzymes and prosthetic groups: 2, 2
- Purine metabolism (De novo): 2, 2
- beta-Alanine metabolism: 2, 3
- Alanine, aspartate and glutamate metabolism: 2, 2
- Alternate Carbon, Ascorbate and Aldarate Metabolism: 2, 1
- Oxidoreduction of electron transfer metabolites: 2, 1
- Glucan Metabolism: 2, 2
- Nitrite metabolism: 2, 2
- Channel-type facilitator: 2, 4
- Respiratory chain: 2, 6
- Cell Wall/Membrane/Envelope Metabolism: 2, 2
- Biomass and maintenance functions: 2, 2
- Inorganic polyphosphates metabolism: 2, 1
- Aminosugar metabolism: 2, 6
- 1 2 Propanediol Catabolism: 1, 0
- Cofactor and Prosthetic Group Biosynthesis, Thiamine Metabolism: 1, 0
- PHB byosynthesis: 1, 0
- Aminosugars metabolism: 1, 0
- Alternate Carbon, Butanediol Metabolism: 1, 1
- Vitamins & Cofactor Biosynthesis: 1, 0
- Amino acid metabolism: Cysteine and Methionine metabolism: 1, 1
- IMP Biosynthesis: 1, 2
- Glycerolipid metabolism: 1, 4
- Ubiquinone Biosynthesis: 1, 1
- ARG transport: 1, 1
- Cell Envelope Biosynthesis, Cellulose Metabolism: 1, 1
- Alternate Carbon and Nitrogen source, Nucleotide Metabolism: 1, 0
- Cellulose Metabolism: 1, 1
- Other function: 1, 1
- Alternate Carbon and Nitrogen source, D Amino acids Metabolism: 1, 0
- Pyrimidine Biosynthesis: 1, 1
- Methionine Salvage: 1, 0
- Energy Metabolism: 1, 2
- Phosphate and sulfur: 1, 0
- Cholesterol metabolism: 1, 3
- Vitamin B12 and protoheme metabolism: 1, 1
- Putative Transporters: 1, 0
- Photorespiration/Glyoxylate Degredation: 1, 1
- Alternate Carbon and Nitrogen source, Dipeptide Metabolism: 1, 0
- Calvin cycle/Pentose phosphate pathway: 1, 1
- Glutathione metabolism: 1, 1
- Teichoic acid biosynthesis: 1, 1
- Sulfite metabolism: 1, 0
- Citrate cycle (TCA cycle): 1, 1
- Fatty acid elongation: 1, 5
- Laminarine Metabolism: 1, 2
- Membrane Metabolism: 1, 2
- Photosynthesis: 1, 1
- Cofactor and Prosthetic Group Biosynthesis, Terpenoid backbone biosynthesis: 1, 1
- Cofactor biosynthesis: Folate biosynthesis: 1, 1
- Other: 1, 0
- Phenylalanine metabolism: 1, 0
- CoA Biosynthesis: 1, 1
- Translation: 1, 1
- Vitamin B6 metabolism: 1, 1
- Pyridoxine Metabolism: 1, 1
- Raffinose Metabolism: 1, 1
- ROS Detoxification: 1, 1
- Glycogen and sucrose metabolism: 1, 1
- FUM transport: 1, 1
- Thiamin Biosynthesis: 1, 1
- Tryptophan metabolism: 1, 2

Biomass reaction Biomass reaction: 0.000223 10-Formyltetrahydrofolate + 0.513689 L-Alanine + 0.000223 S-Adenosyl-L-methionine + 0.295792 L-Arginine + 0.241055 L-Asparagine + 0.241055 L-Aspartate + 54.1248 ATP + 0.005205 Calcium + 0.005205 Chloride + 0.000576 Coenzyme A + 0.0001 Co2+ + 0.133508 CTP + 0.000709 Copper + 0.09158 L-Cysteine + 0.026166 DATP + 0.027017 DCTP + 0.027017 DGTP + 0.026166 DTTP + 0.000223 Flavin adenine dinucleotide oxidized + 0.006715 Fe2+ + 0.007808 Iron (Fe3+) + 0.26316 L-Glutamine + 0.26316 L-Glutamate + 0.612638 Glycine + 0.215096 GTP + 48.6015 H2O + 0.094738 L-Histidine + 0.290529 L-Isoleucine + 0.195193 Potassium + 0.450531 L-Leucine + 0.343161 L-Lysine + 0.153686 L-Methionine + 0.008675 Magnesium + 0.000223 5,10-Methylenetetrahydrofolate + 0.000691 Manganese + 0.0001 Menaquinol 8 + 0.001831 Nicotinamide adenine dinucleotide + 0.000447 Nicotinamide adenine dinucleotide phosphate + 0.185265 L-Phenylalanine + 0.221055 L-Proline + 0.000223 Pyridoxal 5'-phosphate + 0.000223 Riboflavin C17H20N4O6 + 0.215792 L-Serine + 0.004338 Sulfate + 0.000223 5,6,7,8-Tetrahydrofolate + 0.000223 Thiamine diphosphate + 0.253687 L-Threonine + 0.056843 L-Tryptophan + 0.137896 L-Tyrosine + 0.1 Undecaprenyl-diphospho-N-acetylmuramoyl-(N-acetylglucosamine)-L-ala-D-glu-meso-2,6-diaminopimeloyl-D-ala-D-ala + 0.144104 UTP + 0.423162 L-Valine + 0.000341 Zinc => 53.95 ADP + 53.95 H+ + 53.9457 Phosphate + 0.773903 Diphosphate